KBase model GCF_000008385.1: Riboflavin metabolism
Organism: Wolbachia endosymbiont strain TRS of Brugia malayi
9 reactions and 6 genes.
The model file names no subsystems; reactions are grouped by the subsystem or pathway that their identifiers have in BiGG, VMH, KEGG or MetaCyc, so a group may be only a fragment of its pathway.

1. D-ribulose 5-phosphate formate-lyase (L-3,4-dihydroxybutan-2-one 4-phosphate-forming) (rxn05040_c0), EC 4.1.99.12
   D-Ribulose5-phosphate => Formate + H+ + 3-4-dihydroxy-2-butanone4-phosphate  (cytosol)
   Genes: WBM_RS01860 and WBM_RS01635

2. 5-amino-6-(D-ribitylamino)uracil butanedionetransferase (rxn03080_c0), EC 2.5.1.78
   4--1-D-Ribitylamino-5-aminouracil + 3-4-dihydroxy-2-butanone4-phosphate <=> 2 H2O + Phosphate + H+ + 6-7-Dimethyl-8--1-D-ribityllumazine  (cytosol)
   Genes: WBM_RS01115

3. 6,7-Dimethyl-8-(1-D-ribityl)lumazine:6,7-dimethyl-8-(1-D-ribityl)lumazine 2,3-butanediyltransferase (rxn00048_c0), EC 2.5.1.9
   H+ + 2 6-7-Dimethyl-8--1-D-ribityllumazine => Riboflavin + 4--1-D-Ribitylamino-5-aminouracil  (cytosol)
   Genes: WBM_RS00495

4. ATP:riboflavin 5'-phosphotransferase (rxn00392_c0), EC 2.7.1.26
   ATP + Riboflavin <=> ADP + FMN + H+  (cytosol)
   Genes: WBM_RS02480

5. ATP:FMN adenylyltransferase (rxn00122_c0), EC 2.7.7.2
   ATP + FMN => PPi + FAD  (cytosol)
   Genes: WBM_RS02480

6. GTP 7,8-8,9-dihydrolase (diphosphate-forming) (rxn00300_c0), EC 3.5.4.25
   3 H2O + GTP => PPi + Formate + 3 H+ + 2,5-Diamino-6-(5'-phosphoribosylamino)-4-pyrimidineone  (cytosol)
   Genes: WBM_RS01635

7. 2,5-Diamino-6-hydroxy-4-(5-phosphoribosylamino)-pyrimidine 2-aminohydrolase (rxn02475_c0), EC 3.5.4.26
   H2O + H+ + 2,5-Diamino-6-(5'-phosphoribosylamino)-4-pyrimidineone => NH3 + 5-Amino-6--5-phosphoribosylaminouracil  (cytosol)
   Genes: WBM_RS00165

8. 5-amino-6-(5-phosphoribitylamino)uracil:NADP+ 1'-oxidoreductase (rxn02474_c0), EC 1.1.1.193
   NADP + 5-Amino-6--5-phosphoribitylaminouracil <=> NADPH + H+ + 5-Amino-6--5-phosphoribosylaminouracil  (cytosol)
   Genes: WBM_RS00165

9. pyrimidine phosphatase (rxn05039_c0), EC 3.1.3.-, 3.1.3.104
   H2O + 5-Amino-6--5-phosphoribitylaminouracil => Phosphate + 4--1-D-Ribitylamino-5-aminouracil  (cytosol)

Genes: WBM_RS01860, WBM_RS01635, WBM_RS02480, WBM_RS01115, WBM_RS00495, WBM_RS00165